AGORA2 Escherichia coli BCE008 MS 13: Heme synthesis
Organism: Escherichia coli BCE008 MS 13
9 reactions and 10 genes.

reaction | equation | compartment | EC | gene rule | PMID
Ferrochelatase, Cytosol | Fe2+ + Protoporphyrin -> 2 H+ + Protoheme | cytosol | - | ECBCE008MS13_RS20680 | -
Heme O synthase | Farnesyl diphosphate + H2O + Protoheme -> Heme O + Diphosphate | cytosol | 2.5.1.- | ECBCE008MS13_RS20910 | -
glutamate-1-semialdehyde aminotransferase | L-Glutamate 1-semialdehyde <-> 5-Amino-4-oxopentanoate | cytosol | 5.4.3.8 | ECBCE008MS13_RS21945 | -
Porphobilinogen Synthase | 2 5-Amino-4-oxopentanoate -> 2 H2O + H+ + Porphobilinogen | cytosol | 4.2.1.24 | ECBCE008MS13_RS21185 | -
Hydroxymethylbilane Synthase | H2O + 4 Porphobilinogen -> Hydroxymethylbilane + 4 Ammonium | cytosol | 2.5.1.61, 4.3.1.8 | ECBCE008MS13_RS02415 | -
Uroporphyrinogen-Iii Synthase | Hydroxymethylbilane -> H2O + Uroporphyrinogen III | cytosol | 4.2.1.75 | ECBCE008MS13_RS02420 or (WP_001408388.1 or ECBCE008MS13_RS21340) | -
Uroporphyrinogen Decarboxylase (Uroporphyrinogen Iii) | 4 H+ + Uroporphyrinogen III -> 4 CO2 + Coproporphyrinogen III | cytosol | 4.1.1.37 | ECBCE008MS13_RS01405 | -
Coproporphyrinogen Oxidase (O2 Required) | Coproporphyrinogen III + 2 H+ + O2 -> 2 CO2 + 2 H2O + Protoporphyrinogen IX | cytosol | 1.3.3.3 | ECBCE008MS13_RS10640 | -
uroporphyrinogen decarboxylase (uroporphyrinogen I) | UroporphyrinogenI + 4 H+ -> 4 CO2 + Coproporphyrinogen I | cytosol | 4.1.1.37 | ECBCE008MS13_RS01405 | -

Genes: ECBCE008MS13_RS10640, ECBCE008MS13_RS20680, ECBCE008MS13_RS21945, ECBCE008MS13_RS20910, ECBCE008MS13_RS02415, ECBCE008MS13_RS21185, ECBCE008MS13_RS02420, WP_001408388.1, ECBCE008MS13_RS21340, ECBCE008MS13_RS01405